Cell Envelope Biosynthesis in Dehalobacterium formicoaceticum DMC
Subsystem of EMBL GEMs Dehalobacterium formicoaceticum DMC, a genome-scale metabolic model of Dehalobacterium formicoaceticum DMC. It holds 113 reactions and 43 genes.
The model file names no subsystems; reactions are grouped by the subsystem or pathway that their identifiers have in BiGG, VMH, KEGG or MetaCyc, so a group may be only a fragment of its pathway.

1. 3-oxoacyl-[acyl-carrier-protein] reductase (n-C4:0), EC 1.1.1.100
   Acetoacetyl-ACP + H+ + NADPH ⇌ (3R)-3-Hydroxyacyl-[acyl-carrier protein] + NADP+  (cytosol)
   Genes: WP_089609690.1 or WP_089610725.1 or WP_089611018.1

2. 3-hydroxyacyl-[acyl-carrier-protein] dehydratase (n-C4:0), EC 4.2.1.58
   (3R)-3-Hydroxyacyl-[acyl-carrier protein] → But-2-enoyl-[acyl-carrier protein] + H2O  (cytosol)

3. Enoyl-[acyl-carrier-protein] reductase (NADH) (n-C4:0), EC 2.3.1.-
   But-2-enoyl-[acyl-carrier protein] + H+ + NADH → Butyryl-ACP (n-C4:0ACP) + NAD+  (cytosol)
   Genes: WP_089609688.1

4. 3-oxoacyl-[acyl-carrier-protein] synthase (n-C6:0), EC 2.3.1.86
   Butyryl-ACP (n-C4:0ACP) + H+ + Malonyl-[acyl-carrier protein] → 3-Oxohexanoyl-[acyl-carrier protein] + Acyl carrier protein + CO2  (cytosol)
   Genes: WP_089609665.1 or WP_089609687.1 or WP_089609693.1 or WP_089611966.1

5. 3-oxoacyl-[acyl-carrier-protein] reductase (n-C6:0), EC 2.3.1.86
   3-Oxohexanoyl-[acyl-carrier protein] + H+ + NADPH ⇌ (R)-3-Hydroxyhexanoyl-[acyl-carrier protein] + NADP+  (cytosol)
   Genes: WP_089609690.1 or WP_089610725.1 or WP_089611018.1

6. 3-hydroxyacyl-[acyl-carrier-protein] dehydratase (n-C6:0), EC 4.2.1.59
   (R)-3-Hydroxyhexanoyl-[acyl-carrier protein] → H2O + Trans-Hex-2-enoyl-[acyl-carrier protein]  (cytosol)

7. Enoyl-[acyl-carrier-protein] reductase (NADH) (n-C6:0), EC 2.3.1.-
   H+ + NADH + Trans-Hex-2-enoyl-[acyl-carrier protein] → Hexanoyl-ACP (n-C6:0ACP) + NAD+  (cytosol)
   Genes: WP_089609688.1

8. 3-oxoacyl-[acyl-carrier-protein] synthase (n-C8:0), EC 2.3.1.86
   H+ + Hexanoyl-ACP (n-C6:0ACP) + Malonyl-[acyl-carrier protein] → 3-Oxooctanoyl-[acyl-carrier protein] + Acyl carrier protein + CO2  (cytosol)
   Genes: WP_089609665.1 or WP_089609687.1 or WP_089609693.1 or WP_089611966.1

9. 3-oxoacyl-[acyl-carrier-protein] reductase (n-C8:0), EC 2.3.1.86
   3-Oxooctanoyl-[acyl-carrier protein] + H+ + NADPH ⇌ (R)-3-Hydroxyoctanoyl-[acyl-carrier protein] + NADP+  (cytosol)
   Genes: WP_089609690.1 or WP_089610725.1 or WP_089611018.1

10. 3-hydroxyacyl-[acyl-carrier-protein] dehydratase (n-C8:0), EC 4.2.1.59
   (R)-3-Hydroxyoctanoyl-[acyl-carrier protein] → H2O + Trans-Oct-2-enoyl-[acyl-carrier protein]  (cytosol)

11. Enoyl-[acyl-carrier-protein] reductase (NADH) (n-C8:0), EC 2.3.1.-
   H+ + NADH + Trans-Oct-2-enoyl-[acyl-carrier protein] → NAD+ + Octanoyl-ACP (n-C8:0ACP)  (cytosol)
   Genes: WP_089609688.1

12. 3-oxoacyl-[acyl-carrier-protein] synthase (n-C10:0), EC 2.3.1.86
   H+ + Malonyl-[acyl-carrier protein] + Octanoyl-ACP (n-C8:0ACP) → 3-Oxodecanoyl-[acyl-carrier protein] + Acyl carrier protein + CO2  (cytosol)
   Genes: WP_089609665.1 or WP_089609687.1 or WP_089609693.1 or WP_089611966.1

13. 3-oxoacyl-[acyl-carrier-protein] reductase (n-C10:0), EC 2.3.1.86
   3-Oxodecanoyl-[acyl-carrier protein] + H+ + NADPH ⇌ (R)-3-Hydroxydecanoyl-[acyl-carrier protein] + NADP+  (cytosol)
   Genes: WP_089609690.1 or WP_089610725.1 or WP_089611018.1

14. 3-hydroxyacyl-[acyl-carrier-protein] dehydratase (n-C10:0), EC 4.2.1.59
   (R)-3-Hydroxydecanoyl-[acyl-carrier protein] → H2O + Trans-Dec-2-enoyl-[acyl-carrier protein]  (cytosol)

15. Enoyl-[acyl-carrier-protein] reductase (NADH) (n-C10:0), EC 2.3.1.-
   H+ + NADH + Trans-Dec-2-enoyl-[acyl-carrier protein] → Decanoyl-ACP (n-C10:0ACP) + NAD+  (cytosol)
   Genes: WP_089609688.1

16. 3-oxoacyl-[acyl-carrier-protein] synthase (n-C12:0), EC 2.3.1.86
   Decanoyl-ACP (n-C10:0ACP) + H+ + Malonyl-[acyl-carrier protein] → 3-Oxododecanoyl-[acyl-carrier protein] + Acyl carrier protein + CO2  (cytosol)
   Genes: WP_089609665.1 or WP_089609687.1 or WP_089609693.1 or WP_089611966.1

17. 3-oxoacyl-[acyl-carrier-protein] reductase (n-C12:0), EC 2.3.1.86
   3-Oxododecanoyl-[acyl-carrier protein] + H+ + NADPH ⇌ (R)-3-Hydroxydodecanoyl-[acyl-carrier protein] + NADP+  (cytosol)
   Genes: WP_089609690.1 or WP_089610725.1 or WP_089611018.1

18. 3-hydroxyacyl-[acyl-carrier-protein] dehydratase (n-C12:0), EC 4.2.1.59
   (R)-3-Hydroxydodecanoyl-[acyl-carrier protein] → H2O + Trans-Dodec-2-enoyl-[acyl-carrier protein]  (cytosol)

19. Enoyl-[acyl-carrier-protein] reductase (NADH) (n-C12:0), EC 2.3.1.-
   H+ + NADH + Trans-Dodec-2-enoyl-[acyl-carrier protein] → Dodecanoyl-ACP (n-C12:0ACP) + NAD+  (cytosol)
   Genes: WP_089609688.1

20. 3-oxoacyl-[acyl-carrier-protein] synthase (n-C14:0), EC 2.3.1.86
   Dodecanoyl-ACP (n-C12:0ACP) + H+ + Malonyl-[acyl-carrier protein] → 3-Oxotetradecanoyl-[acyl-carrier protein] + Acyl carrier protein + CO2  (cytosol)
   Genes: WP_089609665.1 or WP_089609687.1 or WP_089609693.1 or WP_089611966.1

21. 3-oxoacyl-[acyl-carrier-protein] reductase (n-C14:0), EC 2.3.1.86
   3-Oxotetradecanoyl-[acyl-carrier protein] + H+ + NADPH ⇌ (R)-3-Hydroxytetradecanoyl-[acyl-carrier protein] + NADP+  (cytosol)
   Genes: WP_089609690.1 or WP_089610725.1 or WP_089611018.1

22. 3-hydroxyacyl-[acyl-carrier-protein] dehydratase (n-C14:0), EC 4.2.1.59
   (R)-3-Hydroxytetradecanoyl-[acyl-carrier protein] → H2O + Trans-Tetradec-2-enoyl-[acyl-carrier protein]  (cytosol)

23. Enoyl-[acyl-carrier-protein] reductase (NADH) (n-C14:0), EC 2.3.1.-
   H+ + NADH + Trans-Tetradec-2-enoyl-[acyl-carrier protein] → Myristoyl-ACP (n-C14:0ACP) + NAD+  (cytosol)
   Genes: WP_089609688.1

24. 3-oxoacyl-[acyl-carrier-protein] synthase (n-C16:0), EC 2.3.1.86
   H+ + Malonyl-[acyl-carrier protein] + Myristoyl-ACP (n-C14:0ACP) → 3-Oxohexadecanoyl-[acyl-carrier protein] + Acyl carrier protein + CO2  (cytosol)
   Genes: WP_089609665.1 or WP_089609687.1 or WP_089609693.1 or WP_089611966.1

25. 3-oxoacyl-[acyl-carrier-protein] reductase (n-C16:0), EC 2.3.1.86
   3-Oxohexadecanoyl-[acyl-carrier protein] + H+ + NADPH ⇌ R-3-hydroxypalmitoyl-[acyl-carrier protein] + NADP+  (cytosol)
   Genes: WP_089609690.1 or WP_089610725.1 or WP_089611018.1

26. 3-hydroxyacyl-[acyl-carrier-protein] dehydratase (n-C16:0), EC 4.2.1.59
   R-3-hydroxypalmitoyl-[acyl-carrier protein] → H2O + Trans-Hexadec-2-enoyl-[acyl-carrier protein]  (cytosol)

27. Enoyl-[acyl-carrier-protein] reductase (NADH) (n-C16:0), EC 1.3.1.9
   H+ + NADH + Trans-Hexadec-2-enoyl-[acyl-carrier protein] → NAD+ + Palmitoyl-ACP (n-C16:0ACP)  (cytosol)
   Genes: WP_089609688.1

28. 3-oxoacyl-[acyl-carrier-protein] synthase (n-C18:0), EC 2.3.1.41
   H+ + Malonyl-[acyl-carrier protein] + Palmitoyl-ACP (n-C16:0ACP) → 3-Oxooctadecanoyl-[acyl-carrier protein] + Acyl carrier protein + CO2  (cytosol)
   Genes: WP_089609665.1 or WP_089609687.1 or WP_089609693.1 or WP_089611966.1

29. 3-oxoacyl-[acyl-carrier-protein] reductase (n-C18:0), EC 1.1.1.100
   3-Oxooctadecanoyl-[acyl-carrier protein] + H+ + NADPH ⇌ (R)-3-Hydroxyoctadecanoyl-[acyl-carrier protein] + NADP+  (cytosol)
   Genes: WP_089609690.1 or WP_089610725.1 or WP_089611018.1

30. 3-hydroxyacyl-[acyl-carrier-protein] dehydratase (n-C18:0), EC 4.2.1.61
   (R)-3-Hydroxyoctadecanoyl-[acyl-carrier protein] → H2O + Trans-octadec-2-enoyl-[acyl-carrier protein]  (cytosol)

31. Enoyl-[acyl-carrier-protein] reductase (NADH) (n-C18:0), EC 1.3.1.9
   H+ + NADH + Trans-octadec-2-enoyl-[acyl-carrier protein] → NAD+ + Octadecanoyl-ACP (n-C18:0ACP)  (cytosol)
   Genes: WP_089609688.1

32. Acyl-[acyl-carrier-protein] synthetase  (n-C16:0), EC 6.2.1.20
   Acyl carrier protein + ATP + Hexadecanoate (n-C16:0) → AMP + Palmitoyl-ACP (n-C16:0ACP) + Diphosphate  (cytosol)

33. Acyl-[acyl-carrier-protein] synthetase  (n-C16:1)
   Acyl carrier protein + ATP + Hexadecenoate (n-C16:1) → AMP + Cis-hexadec-9-enoyl-[acyl-carrier protein] (n-C16:1) + Diphosphate  (cytosol)

34. 3-oxoacyl-[acyl-carrier-protein] synthase (n-C18:1), EC 2.3.1.179
   H+ + Cis-hexadec-9-enoyl-[acyl-carrier protein] (n-C16:1) + Malonyl-[acyl-carrier protein] → 3-oxo-cis-vacc-11-enoyl-[acyl-carrier protein] + Acyl carrier protein + CO2  (cytosol)
   Genes: WP_089609665.1 or WP_089609687.1 or WP_089609693.1 or WP_089611966.1

35. 3-oxoacyl-[acyl-carrier-protein] reductase (n-C18:1), EC 1.1.1.100
   3-oxo-cis-vacc-11-enoyl-[acyl-carrier protein] + H+ + NADPH → (R)-3-hydroxy-cis-vacc-11-enoyl-[acyl-carrier protein] + NADP+  (cytosol)
   Genes: WP_089609690.1 or WP_089610725.1 or WP_089611018.1

36. 3-hydroxyacyl-[acyl-carrier-protein] dehydratase (n-C18:1), EC 4.2.1.61
   (R)-3-hydroxy-cis-vacc-11-enoyl-[acyl-carrier protein] → H2O + Trans-3-cis-11-vacceoyl-[acyl-carrier protein]  (cytosol)

37. Enoyl-[acyl-carrier-protein] reductase (NADH) (n-C18:1), EC 1.3.1.9
   H+ + NADH + Trans-3-cis-11-vacceoyl-[acyl-carrier protein] → NAD+ + Cis-octadec-11-enoyl-[acyl-carrier protein] (n-C18:1)  (cytosol)
   Genes: WP_089609688.1

38. Acyl-[acyl-carrier-protein] synthetase  (n-C18:1)
   Acyl carrier protein + ATP + Octadecenoate (n-C18:1) → AMP + Cis-octadec-11-enoyl-[acyl-carrier protein] (n-C18:1) + Diphosphate  (cytosol)

39. Acyl-[acyl-carrier-protein] synthetase  (n-C10:0), EC 6.2.1.20
   Acyl carrier protein + ATP + Decanoate (n-C10:0) → AMP + Decanoyl-ACP (n-C10:0ACP) + Diphosphate  (cytosol)

40. Trans-2-decenoyl-ACP isomerase
   Trans-Dec-2-enoyl-[acyl-carrier protein] ⇌ Cis-dec-3-enoyl-[acyl-carrier protein] (n-C10:1)  (cytosol)

41. 3-oxoacyl-[acyl-carrier-protein] synthase (n-C12:1), EC 2.3.1.41
   Cis-dec-3-enoyl-[acyl-carrier protein] (n-C10:1) + H+ + Malonyl-[acyl-carrier protein] → 3-oxo-cis-dodec-5-enoyl-[acyl-carrier protein] + Acyl carrier protein + CO2  (cytosol)
   Genes: WP_089609665.1 or WP_089609687.1 or WP_089609693.1 or WP_089611966.1

42. 3-oxoacyl-[acyl-carrier-protein] reductase (n-C12:1), EC 1.1.1.100
   3-oxo-cis-dodec-5-enoyl-[acyl-carrier protein] + H+ + NADPH → (R)-3-hydroxy-cis-dodec-5-enoyl-[acyl-carrier protein] + NADP+  (cytosol)
   Genes: WP_089609690.1 or WP_089610725.1 or WP_089611018.1

43. 3-hydroxyacyl-[acyl-carrier-protein] dehydratase (n-C12:1), EC 4.2.1.61
   (R)-3-hydroxy-cis-dodec-5-enoyl-[acyl-carrier protein] → H2O + Trans-3-cis-5-dodecenoyl-[acyl-carrier protein]  (cytosol)

44. Enoyl-[acyl-carrier-protein] reductase (NADH) (n-C12:1), EC 1.3.1.9
   H+ + NADH + Trans-3-cis-5-dodecenoyl-[acyl-carrier protein] → Cis-dodec-5-enoyl-[acyl-carrier protein] (n-C12:1) + NAD+  (cytosol)
   Genes: WP_089609688.1

45. 3-oxoacyl-[acyl-carrier-protein] synthase (n-C14:1), EC 2.3.1.41
   Cis-dodec-5-enoyl-[acyl-carrier protein] (n-C12:1) + H+ + Malonyl-[acyl-carrier protein] → 3-oxo-cis-myristol-7-eoyl-[acyl-carrier protein] + Acyl carrier protein + CO2  (cytosol)
   Genes: WP_089609665.1 or WP_089609687.1 or WP_089609693.1 or WP_089611966.1

46. 3-oxoacyl-[acyl-carrier-protein] reductase (n-C14:1), EC 1.1.1.100
   3-oxo-cis-myristol-7-eoyl-[acyl-carrier protein] + H+ + NADPH → (R)-3-hydroxy-cis-myristol-7-eoyl-[acyl-carrier protein] + NADP+  (cytosol)
   Genes: WP_089609690.1 or WP_089610725.1 or WP_089611018.1

47. 3-hydroxyacyl-[acyl-carrier-protein] dehydratase (n-C14:1), EC 4.2.1.61
   (R)-3-hydroxy-cis-myristol-7-eoyl-[acyl-carrier protein] → H2O + Trans-3-cis-7-myristoleoyl-[acyl-carrier protein]  (cytosol)

48. Enoyl-[acyl-carrier-protein] reductase (NADH) (n-C14:1), EC 1.3.1.9
   H+ + NADH + Trans-3-cis-7-myristoleoyl-[acyl-carrier protein] → NAD+ + Cis-tetradec-7-enoyl-[acyl-carrier protein] (n-C14:1)  (cytosol)
   Genes: WP_089609688.1

49. 3-oxoacyl-[acyl-carrier-protein] synthase (n-C16:1), EC 2.3.1.41
   H+ + Malonyl-[acyl-carrier protein] + Cis-tetradec-7-enoyl-[acyl-carrier protein] (n-C14:1) → 3-oxo-cis-palm-9-eoyl-[acyl-carrier protein] + Acyl carrier protein + CO2  (cytosol)
   Genes: WP_089609665.1 or WP_089609687.1 or WP_089609693.1 or WP_089611966.1

50. 3-oxoacyl-[acyl-carrier-protein] reductase (n-C16:1), EC 1.1.1.100
   3-oxo-cis-palm-9-eoyl-[acyl-carrier protein] + H+ + NADPH → (R)-3-hydroxy-cis-palm-9-eoyl-[acyl-carrier protein] + NADP+  (cytosol)
   Genes: WP_089609690.1 or WP_089610725.1 or WP_089611018.1

51. 3-hydroxyacyl-[acyl-carrier-protein] dehydratase (n-C16:1), EC 4.2.1.61
   (R)-3-hydroxy-cis-palm-9-eoyl-[acyl-carrier protein] → H2O + Trans-3-cis-9-palmitoleoyl-[acyl-carrier protein]  (cytosol)

52. Enoyl-[acyl-carrier-protein] reductase (NADH) (n-C16:1), EC 1.3.1.9
   H+ + NADH + Trans-3-cis-9-palmitoleoyl-[acyl-carrier protein] → Cis-hexadec-9-enoyl-[acyl-carrier protein] (n-C16:1) + NAD+  (cytosol)
   Genes: WP_089609688.1

53. D-alanine-D-alanine ligase (reversible), EC 6.3.2.4
   2 D-Alanine + ATP ⇌ ADP + D-Alanyl-D-alanine + H+ + Phosphate  (cytosol)
   Genes: WP_089609950.1 or WP_089610210.1

54. UDP-N-acetylmuramoyl-L-alanyl-D-glutamyl-meso-2,6-diaminopimeloyl-D-alanyl-D-alanine synthetase, EC 6.3.2.10
   D-Alanyl-D-alanine + ATP + UDP-N-acetylmuramoyl-L-alanyl-D-gamma-glutamyl-meso-2,6-diaminopimelate → ADP + H+ + Phosphate + UDP-N-acetylmuramoyl-L-alanyl-D-glutamyl-meso-2,6-diaminopimeloyl-D-alanyl-D-alanine  (cytosol)
   Genes: WP_089610212.1

55. Phospho-N-acetylmuramoyl-pentapeptide-transferase (meso-2,6-diaminopimelate), EC 2.7.8.13
   Undecaprenyl phosphate + UDP-N-acetylmuramoyl-L-alanyl-D-glutamyl-meso-2,6-diaminopimeloyl-D-alanyl-D-alanine → Undecaprenyl-diphospho-N-acetylmuramoyl-L-alanyl-D-glutamyl-meso-2,6-diaminopimeloyl-D-alanyl-D-alanine + UMP  (cytosol)
   Genes: WP_089609946.1

56. UDP-N-acetylglucosamine-N-acetylmuramyl-(pentapeptide)pyrophosphoryl-undecaprenol N-acetylglucosamine transferase, EC 2.4.1.227
   UDP-N-acetyl-D-glucosamine + Undecaprenyl-diphospho-N-acetylmuramoyl-L-alanyl-D-glutamyl-meso-2,6-diaminopimeloyl-D-alanyl-D-alanine → H+ + Undecaprenyl-diphospho-N-acetylmuramoyl-(N-acetylglucosamine)-L-ala-D-glu-meso-2,6-diaminopimeloyl-D-ala-D-ala + UDP  (cytosol)
   Genes: WP_089612561.1

57. PBP substrate translocator
   Undecaprenyl-diphospho-N-acetylmuramoyl-(N-acetylglucosamine)-L-ala-D-glu-meso-2,6-diaminopimeloyl-D-ala-D-ala [cytosol] ⇌ Undecaprenyl-diphospho-N-acetylmuramoyl-(N-acetylglucosamine)-L-ala-D-glu-meso-2,6-diaminopimeloyl-D-ala-D-ala [extracellular space]
   Genes: WP_089609860.1

58. Murein polymerizing transglycosylase 2 (three linked units)
   Two linked disacharide pentapeptide murein units (uncrosslinked, middle of chain) + Undecaprenyl-diphospho-N-acetylmuramoyl-(N-acetylglucosamine)-L-ala-D-glu-meso-2,6-diaminopimeloyl-D-ala-D-ala → H+ + Three linked disacharide pentapeptide murein units (uncrosslinked, middle of chain) + Undecaprenyl diphosphate  (extracellular space)
   Genes: WP_089611502.1

59. Murein crosslinking transpeptidase 1A:(A2pm->D-ala) (periplasm)
   Three linked disacharide pentapeptide murein units (uncrosslinked, middle of chain) → 2 D-Alanine + Three disacharide linked murein units (pentapeptide crosslinked tetrapeptide (A2pm->D-ala) tetrapeptide corsslinked tetrapeptide (A2pm->D-ala)) (middle of chain)  (extracellular space)
   Genes: WP_089611502.1

60. Murein D,D-carboxypeptidase (murein5px4px4p) (periplasm), EC 3.4.16.4
   H2O + Three disacharide linked murein units (pentapeptide crosslinked tetrapeptide (A2pm->D-ala) tetrapeptide corsslinked tetrapeptide (A2pm->D-ala)) (middle of chain) → D-Alanine + Three disacharide linked murein units (tetrapeptide crosslinked tetrapeptide (A2pm->D-ala) & tetrapeptide corsslinked tetrapeptide (A2pm->D-ala)) (middle of chain)  (extracellular space)
   Genes: WP_089610896.1 or WP_089611100.1

61. Undecaprenyl-diphosphatase (periplasm)
   H2O + Undecaprenyl diphosphate → H+ + Phosphate + Undecaprenyl phosphate  (extracellular space)
   Genes: WP_089609188.1

62. Murein polymerizing transglycosylase
   2 Undecaprenyl-diphospho-N-acetylmuramoyl-(N-acetylglucosamine)-L-ala-D-glu-meso-2,6-diaminopimeloyl-D-ala-D-ala → 2 H+ + Two linked disacharide pentapeptide murein units (uncrosslinked, middle of chain) + 2 Undecaprenyl diphosphate  (extracellular space)
   Genes: WP_089611502.1

63. Murein crosslinking transpeptidase 1A:(A2pm->D-ala) (periplasm)
   Two linked disacharide pentapeptide murein units (uncrosslinked, middle of chain) → D-Alanine + Two disacharide linked murein units, pentapeptide crosslinked tetrapeptide (A2pm->D-ala) (middle of chain)  (extracellular space)
   Genes: WP_089611502.1

64. Murein D,D-carboxypeptidase (murein5px4p) (periplasm), EC 3.4.16.4
   H2O + Two disacharide linked murein units, pentapeptide crosslinked tetrapeptide (A2pm->D-ala) (middle of chain) → D-Alanine + Two disacharide linked murein units, tetrapeptide corsslinked tetrapeptide (A2pm->D-ala) (middle of chain)  (extracellular space)
   Genes: WP_089610896.1 or WP_089611100.1

65. Murein crosslinking transpeptidase 1B:(A2pm->A2pm) (periplasm)
   Two linked disacharide pentapeptide murein units (uncrosslinked, middle of chain) → D-Alanyl-D-alanine + Two disacharide linked murein units, pentapeptide corsslinked tripeptide (A2pm->A2pm) (middle of chain)  (extracellular space)
   Genes: WP_089611502.1

66. Murein D,D-carboxypeptidase (murein5p5p) (periplasm), EC 3.4.16.4
   H2O + Two linked disacharide pentapeptide murein units (uncrosslinked, middle of chain) → D-Alanine + Two linked disacharide pentapeptide and tetrapeptide murein units (uncrosslinked, middle of chain)  (extracellular space)
   Genes: WP_089610896.1 or WP_089611100.1

67. Murein D,D-carboxypeptidase (murein5p4p) (periplasm), EC 3.4.16.4
   H2O + Two linked disacharide pentapeptide and tetrapeptide murein units (uncrosslinked, middle of chain) → D-Alanine + Two linked disacharide tetrapeptide murein units (uncrosslinked, middle of chain)  (extracellular space)
   Genes: WP_089610896.1 or WP_089611100.1

68. Ethanolamine ammonia-lyase, EC 4.3.1.7
   Ethanolamine → Acetaldehyde + Ammonium  (cytosol)
   Genes: WP_089608539.1 and WP_089608540.1

69. Fatty-acid-CoA ligase (decanoate transport via vectoral Co-A coupling)
   ATP [cytosol] + CoA [cytosol] + Decanoate (n-C10:0) [periplasm] + H+ [periplasm] → AMP [cytosol] + Decanoyl-CoA (n-C10:0CoA) [cytosol] + H+ [cytosol] + Diphosphate [cytosol]
   Genes: WP_089609648.1 or WP_089610474.1 or WP_089611698.1

70. Fatty-acid-CoA thioesterase (decanoate), EC 3.1.2.2
   Decanoyl-CoA (n-C10:0CoA) + H2O → CoA + Decanoate (n-C10:0) + H+  (cytosol)

71. Fatty-acid-CoA ligase (dodecanoate transport via vectoral Co-A coupling)
   ATP [cytosol] + CoA [cytosol] + Dodecanoate (n-C12:0) [periplasm] + H+ [periplasm] → AMP [cytosol] + Dodecanoyl-CoA (n-C12:0CoA) [cytosol] + H+ [cytosol] + Diphosphate [cytosol]
   Genes: WP_089609648.1 or WP_089610474.1 or WP_089611698.1

72. Fatty-acid-CoA ligase (tetradecanoate transport via vectoral Co-A coupling)
   ATP [cytosol] + CoA [cytosol] + H+ [periplasm] + Tetradecanoate (n-C14:0) [periplasm] → AMP [cytosol] + H+ [cytosol] + Diphosphate [cytosol] + Tetradecanoyl-CoA (n-C14:0CoA) [cytosol]
   Genes: WP_089609648.1 or WP_089610474.1 or WP_089611698.1

73. Fatty-acid-CoA thioesterase (tetradecanoate), EC 3.1.2.2
   H2O + Tetradecanoyl-CoA (n-C14:0CoA) → CoA + H+ + Tetradecanoate (n-C14:0)  (cytosol)
   Genes: WP_089612394.1

74. Fatty-acid-CoA ligase (tetradecenoate transport via vectoral Co-A coupling)
   ATP [cytosol] + CoA [cytosol] + H+ [periplasm] + Tetradecenoate (n-C14:1) [periplasm] → AMP [cytosol] + H+ [cytosol] + Diphosphate [cytosol] + Tetradecenoyl-CoA (n-C14:1CoA) [cytosol]
   Genes: WP_089609648.1 or WP_089610474.1 or WP_089611698.1

75. Fatty-acid-CoA ligase (hexadecanoate transport via vectoral Co-A coupling)
   ATP [cytosol] + CoA [cytosol] + H+ [periplasm] + Hexadecanoate (n-C16:0) [periplasm] → AMP [cytosol] + H+ [cytosol] + Palmitoyl-CoA (n-C16:0CoA) [cytosol] + Diphosphate [cytosol]
   Genes: WP_089609648.1 or WP_089610474.1 or WP_089611698.1

76. Fatty-acid-CoA thioesterase (hexadecanoate), EC 3.1.2.22
   H2O + Palmitoyl-CoA (n-C16:0CoA) → CoA + H+ + Hexadecanoate (n-C16:0)  (cytosol)
   Genes: WP_089612394.1

77. Fatty-acid-CoA ligase (hexadecenoate transport via vectoral Co-A coupling)
   ATP [cytosol] + CoA [cytosol] + H+ [periplasm] + Hexadecenoate (n-C16:1) [periplasm] → AMP [cytosol] + H+ [cytosol] + Hexadecenoyl-CoA (n-C16:1CoA) [cytosol] + Diphosphate [cytosol]
   Genes: WP_089609648.1 or WP_089610474.1 or WP_089611698.1

78. Fatty-acid-CoA thioesterase (hexadecenoate)
   H2O + Hexadecenoyl-CoA (n-C16:1CoA) → CoA + H+ + Hexadecenoate (n-C16:1)  (cytosol)
   Genes: WP_089612394.1

79. Fatty-acid-CoA ligase (octadecanoate transport via vectoral Co-A coupling)
   ATP [cytosol] + CoA [cytosol] + H+ [periplasm] + Octadecanoate (n-C18:0) [periplasm] → AMP [cytosol] + H+ [cytosol] + Diphosphate [cytosol] + Stearoyl-CoA (n-C18:0CoA) [cytosol]
   Genes: WP_089609648.1 or WP_089610474.1 or WP_089611698.1

80. Fatty-acid-CoA ligase (octadecenoate transport via vectoral Co-A coupling)
   ATP [cytosol] + CoA [cytosol] + H+ [periplasm] + Octadecenoate (n-C18:1) [periplasm] → AMP [cytosol] + H+ [cytosol] + Octadecenoyl-CoA (n-C18:1CoA) [cytosol] + Diphosphate [cytosol]
   Genes: WP_089609648.1 or WP_089610474.1 or WP_089611698.1

81. Fatty-acid-CoA thioesterase (octadecenoate)
   H2O + Octadecenoyl-CoA (n-C18:1CoA) → CoA + H+ + Octadecenoate (n-C18:1)  (cytosol)

82. Fatty-acid-CoA ligase (hexanoate transport via vectoral Co-A coupling)
   ATP [cytosol] + CoA [cytosol] + H+ [periplasm] + Hexanoate (n-C6:0) [periplasm] → AMP [cytosol] + H+ [cytosol] + Hexanoyl-CoA (n-C6:0CoA) [cytosol] + Diphosphate [cytosol]
   Genes: WP_089609648.1 or WP_089610474.1 or WP_089611698.1

83. Fatty-acid-CoA ligase (octanoate transport via vectoral Co-A coupling)
   ATP [cytosol] + CoA [cytosol] + H+ [periplasm] + Octanoate (n-C8:0) [periplasm] → AMP [cytosol] + H+ [cytosol] + Octanoyl-CoA (n-C8:0CoA) [cytosol] + Diphosphate [cytosol]
   Genes: WP_089609648.1 or WP_089610474.1 or WP_089611698.1

84. Fatty-acid-CoA thioesterase (octanoate)
   H2O + Octanoyl-CoA (n-C8:0CoA) → CoA + H+ + Octanoate (n-C8:0)  (cytosol)

85. Glucosamine-1-phosphate N-acetyltransferase, EC 2.3.1.157
   Acetyl-CoA + D-Glucosamine 1-phosphate → N-Acetyl-D-glucosamine 1-phosphate + CoA + H+  (cytosol)
   Genes: WP_089609373.1

86. UDP-N-acetylglucosamine diphosphorylase, EC 2.7.7.23
   N-Acetyl-D-glucosamine 1-phosphate + H+ + UTP → Diphosphate + UDP-N-acetyl-D-glucosamine  (cytosol)
   Genes: WP_089609373.1

87. UDP-N-acetylglucosamine 1-carboxyvinyltransferase, EC 2.5.1.7
   Phosphoenolpyruvate + UDP-N-acetyl-D-glucosamine → Phosphate + UDP-N-acetyl-3-O-(1-carboxyvinyl)-D-glucosamine  (cytosol)
   Genes: WP_089609234.1 or WP_089609302.1 or WP_089612562.1

88. UDP-N-acetylenolpyruvoylglucosamine reductase, EC 1.3.1.98
   H+ + NADPH + UDP-N-acetyl-3-O-(1-carboxyvinyl)-D-glucosamine → NADP+ + UDP-N-acetylmuramate  (cytosol)
   Genes: WP_089612314.1

89. UDP-N-acetylmuramoyl-L-alanine synthetase, EC 6.3.2.8
   L-Alanine + ATP + UDP-N-acetylmuramate → ADP + H+ + Phosphate + UDP-N-acetylmuramoyl-L-alanine  (cytosol)
   Genes: WP_089609949.1

90. UDP-N-acetylmuramoyl-L-alanyl-D-glutamate synthetase, EC 6.3.2.9
   ATP + D-Glutamate + UDP-N-acetylmuramoyl-L-alanine → ADP + H+ + Phosphate + UDP-N-acetylmuramoyl-L-alanyl-D-glutamate  (cytosol)
   Genes: WP_089609947.1

91. UDP-N-acetylmuramoyl-L-alanyl-D-glutamyl-meso-2,6-diaminopimelate synthetase, EC 6.3.2.13
   Meso-2,6-Diaminoheptanedioate + ATP + UDP-N-acetylmuramoyl-L-alanyl-D-glutamate → ADP + H+ + Phosphate + UDP-N-acetylmuramoyl-L-alanyl-D-gamma-glutamyl-meso-2,6-diaminopimelate  (cytosol)
   Genes: WP_089609945.1

92. Alpha-D-glucose cytidylyltransferase, EC 2.7.7.33
   CTP + D-Glucose 1-phosphate + H+ ⇌ Diphosphate + CDP-glucose  (cytosol)

93. CDP glucose 4 6 dehydratase, EC 4.2.1.45
   CDP-glucose → H2O + CDP-4-dehydro-6-deoxy-D-glucose  (cytosol)

94. CDP 4 dehydro 6 deoxyglucose reductase
   H+ + NADH + CDP-4-dehydro-6-deoxy-D-glucose → H2O + NAD+ + CDP-4-dehydro-3-6-dideoxy-D-glucose  (cytosol)

95. CDP abequose synthase
   H+ + NADH + CDP-4-dehydro-3-6-dideoxy-D-glucose → NAD+ + CDP-abequose  (cytosol)

96. Abequosyl transferase
   CDP-abequose + Undecaprenyl diphosphate galactose-rhamnose-mannose → CDP + H+ + Undecaprenyl diphosphate galactose-rhamnose-mannose-abequose  (cytosol)

97. O-antigen Acetyl-Transferase
   Acetyl-CoA + Undecaprenyl diphosphate galactose-rhamnose-mannose-abequose → CoA + Undecaprenyl diphosphate galactose-rhamnose-mannose-abequose-acetyl  (cytosol)

98. Glucose-1-phosphate thymidylyltransferase, EC 2.7.7.24
   DTTP + D-Glucose 1-phosphate + H+ → DTDPglucose + Diphosphate  (cytosol)
   Genes: WP_089608902.1

99. DTDPglucose 4,6-dehydratase, EC 4.2.1.46
   DTDPglucose → DTDP-4-dehydro-6-deoxy-D-glucose + H2O  (cytosol)
   Genes: WP_089609666.1 or WP_089611979.1

100. DTDP-4-dehydrorhamnose 3,5-epimerase, EC 5.1.3.13
   DTDP-4-dehydro-6-deoxy-D-glucose → DTDP-4-dehydro-6-deoxy-L-mannose  (cytosol)
   Genes: WP_089611978.1

101. DTDP-4-dehydrorhamnose reductase, EC 1.1.1.133
   DTDP-4-dehydro-6-deoxy-L-mannose + H+ + NADPH → DTDP-L-rhamnose + NADP+  (cytosol)

102. Rhamnosyl transferase
   DTDP-L-rhamnose + Undecaprenyl diphosphate galactose → DTDP + H+ + Undecaprenyl diphosphate galactose-rhamnose  (cytosol)

103. Mannosyl transferase
   GDP-D-mannose + Undecaprenyl diphosphate galactose-rhamnose → GDP + H+ + Undecaprenyl diphosphate galactose-rhamnose-mannose  (cytosol)

104. UTP-glucose-1-phosphate uridylyltransferase (irreversible), EC 2.7.7.9
   D-Glucose 1-phosphate + H+ + UTP → Diphosphate + UDPglucose  (cytosol)
   Genes: WP_089610422.1

105. UDPglucose 6-dehydrogenase, EC 1.1.1.22
   H2O + 2 NAD+ + UDPglucose → 3 H+ + 2 NADH + UDP-D-glucuronate  (cytosol)
   Genes: WP_089611955.1

106. Glutamine-fructose-6-phosphate transaminase, EC 2.6.1.16
   D-Fructose 6-phosphate + L-Glutamine → D-Glucosamine 6-phosphate + L-Glutamate  (cytosol)
   Genes: WP_089609434.1

107. Phosphoglucosamine mutase, EC 5.4.2.10
   D-Glucosamine 1-phosphate ⇌ D-Glucosamine 6-phosphate  (cytosol)
   Genes: WP_089609864.1

108. Mannose-1-phosphate guanylyltransferase (GDP), EC 2.7.7.22
   GDP + H+ + D-Mannose 1-phosphate → GDP-D-mannose + Phosphate  (cytosol)
   Genes: WP_089609390.1

109. GDP-mannose mannosyl hydrolase
   GDP-D-mannose + H2O → GDP + H+ + D-Mannose  (cytosol)

110. Murein D,D-carboxypeptidase (murein5p3p) (periplasm), EC 3.4.16.4
   H2O + Two linked disacharide pentapeptide and tripeptide murein units (uncrosslinked, middle of chain) → D-Alanine + Two linked disacharide tetrapeptide and tripeptide murein units (uncrosslinked, middle of chain)  (extracellular space)
   Genes: WP_089610896.1 or WP_089611100.1

111. Myo-inositol 1-phosphatase, EC 3.1.3.25
   H2O + 1D-myo-Inositol 1-phosphate → Myo-Inositol + Phosphate  (cytosol)
   Genes: WP_089609670.1

112. Undecaprenyl-diphosphatase
   H2O + Undecaprenyl diphosphate → H+ + Phosphate + Undecaprenyl phosphate  (cytosol)
   Genes: WP_089608805.1 or WP_089609188.1

113. Undecaprenol-phosphate galactosephosphotransferase
   2 H+ + Undecaprenyl phosphate + UDPgalactose → UMP + Undecaprenyl diphosphate galactose  (cytosol)

Genes: WP_089609690.1, WP_089610725.1, WP_089611018.1, WP_089609665.1, WP_089609687.1, WP_089609693.1, WP_089611966.1, WP_089609950.1, WP_089610210.1, WP_089609688.1, WP_089608539.1, WP_089608540.1, WP_089612394.1, WP_089609648.1, WP_089610474.1, WP_089611698.1, WP_089609373.1, WP_089608902.1, WP_089610422.1, WP_089609434.1, WP_089609390.1, WP_089611502.1, WP_089610896.1, WP_089611100.1, WP_089609670.1, WP_089609946.1, WP_089609864.1, WP_089611978.1, WP_089609666.1, WP_089611979.1, WP_089609945.1, WP_089609860.1, WP_089609234.1, WP_089609302.1, WP_089612562.1, WP_089612561.1, WP_089609947.1, WP_089609949.1, WP_089612314.1, WP_089608805.1, WP_089609188.1, WP_089611955.1, WP_089610212.1